Urea cycle in Streptococcus pneumoniae GA43380
Subsystem of AGORA2 Streptococcus pneumoniae GA43380, a genome-scale metabolic model of Streptococcus pneumoniae GA43380, version 2.01. It holds 4 reactions and 2 genes.

1. L-Glutamate 5-Semialdehyde Dehydratase (Spontaneous)
   L-Glutamate 5-semialdehyde -> 1-Pyrroline-5-carboxylate + H2O + H+  (cytosol)

2. ornithine carbamoyltransferase, EC 2.1.3.3
   Carbamoyl phosphate + Ornithine <-> L-citrulline + H+ + phosphate  (cytosol)
   Genes: 760819.3.2071_21.peg

3. Ornithine Decarboxylase, EC 4.1.1.17
   H+ + Ornithine -> CO2 + Putrescine  (cytosol)

4. Spermidine Synthase, EC 2.5.1.16
   S-Adenosylmethioninamine + Putrescine -> 5-Methylthioadenosine + H+ + Spermidine  (cytosol)
   Genes: SPAR78_RS07835